Stanieria-Cyanosphaera (paromita98/RECONSTRUCTION-OF-GENOME-SCALE-METABOLIC-MODEL): NADH to cytochrome bd oxidase electron transfer I
Organism: Stanieria cyanosphaera
3 reactions and 7 genes.

1. quinone reductase (rxn05747_c0), EC 1.6.5.2
   H+ + NADH + Menaquinone 7 => NAD + mql7  (cytosol)

2. NADH:ubiquinone oxidoreductase (rxn06108_c0), EC 1.6.5.9
   H+ + NADH + Q => NAD + QH2  (cytosol)
   Genes: NC_019748_1_1359953_1361935 and (NC_019748_1_2113898_2115049 or NC_019748_1_3245483_3243987 or NC_019748_1_378154_379506 or NC_019748_1_3796921_3798063 or NC_019748_1_4740778_4739333) and NC_019748_1_965586_964648

3. quinone reductase (rxn08976_c0), EC 1.6.5.2
   H+ + NADH + 2-Demethylmenaquinone 8 => NAD + 2-Demethylmenaquinol 8  (cytosol)

Genes: NC_019748_1_1359953_1361935, NC_019748_1_2113898_2115049, NC_019748_1_3245483_3243987, NC_019748_1_378154_379506, NC_019748_1_3796921_3798063, NC_019748_1_4740778_4739333, NC_019748_1_965586_964648